Pathway: Nucleotide excision repair - Rhodoferax sp. BAB1
KEGG pathway rhob03420
Organism: Rhodoferax sp. BAB1 (Prokaryotes > Bacteria > Betaproteobacteria > Rhodoferax)
Derived from the reference map by orthology, which does not show that the pathway is active here.
Only part of this genome's gene assignments is listed here.
Class: Genetic Information Processing > Replication and repair

Nucleotide excision repair (NER) is a mechanism to recognize and repair bulky DNA damage caused by compounds, environmental carcinogens, and exposure to UV-light. In humans hereditary defects in the NER pathway are linked to at least three diseases: xeroderma pigmentosum (XP), Cockayne syndrome (CS), and trichothiodystrophy (TTD). The repair of damaged DNA involves at least 30 polypeptides within two different sub-pathways of NER known as transcription-coupled repair (TCR-NER) and global genome repair (GGR-NER). TCR refers to the expedited repair of lesions located in the actively transcribed strand of genes by RNA polymerase II (RNAP II). In GGR-NER the first step of damage recognition involves XPC-hHR23B complex together with XPE complex (in prokaryotes, uvrAB complex). The following steps of GGR-NER and TCR-NER are similar.

Genes
  ligA (HTY51_08200): DNA ligase (NAD+) [K01972; EC 6.5.1.2]
  polA (HTY51_04030): DNA polymerase I [K02335; EC 2.7.7.7]
  uvrA (HTY51_00300): excinuclease ABC subunit A [K03701]
  uvrA (HTY51_17285): excinuclease ABC subunit A [K03701]
  uvrB (HTY51_06625): excinuclease ABC subunit B [K03702]
  uvrC (HTY51_09310): excinuclease ABC subunit C [K03703]
  mfd (HTY51_08455): transcription-repair coupling factor (superfamily II helicase) [K03723; EC 5.6.2.4]
